# Cardiolipin Biosynthesis CL(a-13:0/a-13:0/i-17:0/i-21:0)[rac] (SMP0356369)

Organism: Homo sapiens
Category: Metabolite Pathway / Metabolic

## Reactions among these elements
1. Dihydroxyacetone phosphate + NADH => Glycerol 3-phosphate + NAD; catalyst: Glycerol-3-phosphate dehydrogenase [NAD(+)], cytoplasmic (GPD1)
2. Anteisotridecanoyl-CoA + Glycerol 3-phosphate => Coenzyme A + LysoPA(a-13:0/0:0); catalyst: Glycerol-3-phosphate acyltransferase (GPAM)
3. LysoPA(a-13:0/0:0) + Anteisotridecanoyl-CoA => PA(a-13:0/a-13:0) + Coenzyme A; catalyst: 1-Acyl-sn-glycerol-3-phosphate acyltransferase epsilon (AGPAT5)
4. Cytidine triphosphate + PA(a-13:0/a-13:0) => Pyrophosphate + CDP-DG(a-13:0/a-13:0); catalyst: Phosphatidate cytidylyltransferase 2 (CDS2)
5. CDP-DG(a-13:0/a-13:0) + Glycerol 3-phosphate => PGP(a-13:0/a-13:0) + Cytidine monophosphate; catalyst: CDP-diacylglycerol--glycerol-3-phosphate 3-phosphatidyltransferase, mitochondrial (PGS1)

## Proteins
Glycerol-3-phosphate dehydrogenase [NAD(+)], cytoplasmic (GPD1, P21695); 1-Acyl-sn-glycerol-3-phosphate acyltransferase epsilon (AGPAT5, Q9NUQ2); Phosphatidate cytidylyltransferase 2 (CDS2, O95674); CDP-diacylglycerol--glycerol-3-phosphate 3-phosphatidyltransferase, mitochondrial (PGS1, Q32NB8); Phosphatidylglycerophosphatase and protein-tyrosine phosphatase 1 (PTPMT1, Q8WUK0); Cardiolipin synthase (CRLS1, Q9UJA2); Glycerol-3-phosphate acyltransferase

## Genes in the diagram
GPAM

## Metabolites
Anteisotridecanoyl-CoA; CDP-DG(a-13:0/a-13:0); CDP-DG(i-17:0/i-21:0); Coenzyme A; Cytidine monophosphate; Cytidine triphosphate; Dihydroxyacetone phosphate; Glycerol 3-phosphate; Hydrogen Ion; LysoPA(a-13:0/0:0); NAD; NADH; PA(a-13:0/a-13:0); PG(16:0/16:0); PGP(a-13:0/a-13:0); Phosphate; Pyrophosphate; Water

## Description
Cardiolipin (CL) is an important component of the inner mitochondrial membrane where it constitutes about 20% of the total lipid composition. It is essential for the optimal function of numerous enzymes that are involved in mitochondrial energy metabolism (Wikipedia). Cardiolipin biosynthesis occurs mainly in the mitochondria, but there also exists an alternative synthesis route for CDP-diacylglycerol that takes place in the endoplasmic reticulum. This second route may supplement this pathway. All membrane-localized enzymes are coloured dark green in the image. First, dihydroxyacetone phosphate (or glycerone phosphate) from glycolysis is used by the cytosolic enzyme glycerol-3-phosphate dehydrogenase [NAD(+)] to synthesize sn-glycerol 3-phosphate. Second, the mitochondrial outer membrane enzyme glycerol-3-phosphate acyltransferase esterifies an acyl-group to the sn-1 position of sn-glycerol 3-phosphate to form 1-acyl-sn-glycerol 3-phosphate (lysophosphatidic acid or LPA). Third, the enzyme 1-acyl-sn-glycerol-3-phosphate acyltransferase converts LPA into phosphatidic acid (PA or 1,2-diacyl-sn-glycerol 3-phosphate) by esterifying an acyl-group to the sn-2 position of the glycerol backbone. PA is then transferred to the inner mitochondrial membrane to continue cardiolipin synthesis. Fourth, magnesium-dependent phosphatidate cytidylyltransferase catalyzes the conversion of PA into CDP-diacylglycerol. Fifth, CDP-diacylglycerol--glycerol-3-phosphate 3-phosphatidyltransferase synthesizes phosphatidylglycerophosphate (PGP). Sixth, phosphatidylglycerophosphatase and protein-tyrosine phosphatase dephosphorylates PGP to form phosphatidylglycerol (PG). Last, cardiolipin synthase catalyzes the synthesis of cardiolipin by transferring a phosphatidyl group from a second CDP-diacylglycerol to PG. It requires a divalent metal cation cofactor.

## References
PMID 16678169, PMID 21173190, PMID 22409430, PMID 16460752, PMID 24549054, PMID 7772607, PMID 14702039, PMID 17974005